CMP-8-amino-3,8-dideoxy-D-manno-octulosonate biosynthesis in an organism or community that the file does not name
Subsystem of SGB_021 (petemeng/metagenomics-best-practices), a genome-scale metabolic model of an organism or community that the file does not name. It holds 3 reactions and 2 genes.

1. D-arabinose-5-phosphate aldose-ketose-isomerase, EC 5.3.1.13
   D-Arabinose5-phosphate <=> D-Ribulose5-phosphate  (cytosol)
   Genes: SGB_021__k141_79_40

2. phosphoenolpyruvate:D-arabinose-5-phosphate C-(1-carboxyvinyl)transferase (phosphate-hydrolysing, 2-carboxy-2-oxoethyl-forming), EC 2.5.1.55
   H2O + Phosphoenolpyruvate + D-Arabinose5-phosphate => Phosphate + 3-Deoxy-D-manno-octulosonate8-phosphate  (cytosol)
   Genes: SGB_021__k141_37359_12

3. 3-Deoxy-D-manno-octulosonate-8-phosphate 8-phosphohydrolase, EC 3.1.3.45
   H2O + 3-Deoxy-D-manno-octulosonate8-phosphate => Phosphate + KDO  (cytosol)

Genes: SGB_021__k141_79_40, SGB_021__k141_37359_12